One subsystem of iANig1029 (ZenglerLab/AspergillusGEM), a genome-scale metabolic model of an organism or community that the file does not name: 29 reactions and 39 genes.

reaction | equation | compartment | EC | gene rule | PMID
Alanine glyoxylate aminotransferase  irreversible | L-Alanine + Glyoxylate -> Glycine + Pyruvate | _c | 2.6.1.44 | ANiger1015_10819 | -
Glycine hydroxymethyltransferase, reversible | L-Serine + 5,6,7,8-Tetrahydrofolate <-> Glycine + H2O + 5,10-Methylenetetrahydrofolate | _c | 2.1.2.1 | ANiger1015_32715 or ANiger1015_7336 or ANiger1015_3259 | -
Glycine hydroxymethyltransferase  reversible  mitochondrial | L-Serine + 5,6,7,8-Tetrahydrofolate <-> Glycine + H2O + 5,10-Methylenetetrahydrofolate | _m | 2.1.2.1 | ANiger1015_32715 or ANiger1015_7336 or ANiger1015_3259 | -
Glycine cleavage complex  lipoamide   mitochondrial | Glycine + H+ + Lipoamide <-> CO2 + S aminomethyldihydrolipoamide | _m | 1.4.4.2 | ANiger1015_104535 or ANiger1015_3271 or ANiger1015_6906 | -
Glycine cleavage system  lipoamide  irreversible  mitochondrial | 5,6,7,8-Tetrahydrofolate + S aminomethyldihydrolipoamide -> 5,10-Methylenetetrahydrofolate + Ammonium + Dihydrolipoamide | _m | 2.1.2.10 | ANiger1015_104535 or ANiger1015_3271 or ANiger1015_6906 | -
Glycine cleavage complex  lipoylprotein   mitochondrial | Glycine + H+ + Lipoylprotein <-> CO2 + S Aminomethyldihydrolipoylprotein | _m | 1.4.4.2 | ANiger1015_104535 or ANiger1015_3271 or ANiger1015_6906 | -
Glycine cleavage complex  lipoylprotein  irreversible  mitochondrial | 5,6,7,8-Tetrahydrofolate + S Aminomethyldihydrolipoylprotein -> 5,10-Methylenetetrahydrofolate + Ammonium + Dihydrolipolprotein | _m | 2.1.2.10 | ANiger1015_104535 or ANiger1015_3271 or ANiger1015_6906 | -
Glycine cleavage complex  lipoylprotein   mitochondrial | NAD+ + Dihydrolipolprotein <-> H+ + NADH + Lipoylprotein | _m | 1.8.1.4 | ANiger1015_6906 and ANiger1015_6906 and ANiger1015_104535 | -
glycine dehydrogenase (decarboxylating) | Glycine + Lipoylprotein -> CO2 + S Aminomethyldihydrolipoylprotein | _m | 1.4.4.2 | ANiger1015_104535 or ANiger1015_3271 or ANiger1015_6906 | -
Glycine cleavage system  mitochondrial | Glycine + NAD+ + 5,6,7,8-Tetrahydrofolate -> CO2 + 5,10-Methylenetetrahydrofolate + NADH + Ammonium | _m | 1.4.4.2, 1.8.1.4, 2.1.2.10 | ANiger1015_104535 or ANiger1015_3271 or ANiger1015_6906 | -
glycine---tRNA ligase, mitochondria | ATP + Glycine + tRNA(Gly) -> AMP + H+ + Diphosphate + Glycyl-tRNA(Gly) | _m | 6.1.1.14 | ANiger1015_6919 or ANiger1015_3030 | -
Homoserine dehydrogenase  NADH   irreversible | L-Aspartate 4-semialdehyde + H+ + NADH -> L-Homoserine + NAD+ | _c | 1.1.1.3 | ANiger1015_5574 or ANiger1015_1701 or ANiger1015_4959 or ANiger1015_8642 or ANiger1015_1701 or ANiger1015_4940 or ANiger1015_9741 | -
Homoserine kinase | ATP + L-Homoserine -> ADP + H+ + O-Phospho-L-homoserine | _c | 2.7.1.39 | ANiger1015_5993 | -
Homoserine dehydrogenase  NADP   irreversible | L-Aspartate 4-semialdehyde + H+ + NADPH -> L-Homoserine + NADP+ | _c | - | ANiger1015_5993 | -
Phosphoglycerate dehydrogenase | 3-Phospho-D-glycerate + NAD+ -> 3-Phosphohydroxypyruvate + H+ + NADH | _c | 1.1.1.95 | ANiger1015_10316 | -
Phosphoserine transaminase | 3-Phosphohydroxypyruvate + L-Glutamate -> 2-Oxoglutarate + O-Phospho-L-serine | _c | 2.6.1.52 | ANiger1015_11311 or ANiger1015_8462 or ANiger1015_8447 or ANiger1015_11067 | -
Phosphoserine phosphatase (L-serine) | H2O + O-Phospho-L-serine -> Phosphate + L-Serine | _c | 3.1.3.3 | ANiger1015_100673 | -
Cystathionine beta synthase | L-Homocysteine + L-Serine -> L-Cystathionine + H2O | _c | 4.2.1.22 | ANiger1015_7688 or ANiger1015_3243 or ANiger1015_6282 | -
L-serine dehydrogenase | NADP+ + L-Serine <-> 2-Aminomalonate semialdehyde + H+ + NADPH | _c | 1.1.1.276 | - | -
D-serine dehydrogenase | NADP+ [_c] + D-Serine [_x] <-> 2-Aminomalonate semialdehyde [_c] + H+ [_c] + NADPH [_c] | several | - | ANIGER1015_3935 | -
L-serine deaminase | L-Serine -> Ammonium + Pyruvate | _c | 4.3.1.15, 4.3.1.17, 4.3.1.19 | ANiger1015_338 or ANiger1015_8625 or ANiger1015_8598 or ANiger1015_8598 | -
serine racemase | L-Serine -> ser-D | _c | - | - | - Closed in the default model.
D-serine dehydrase | ser-D -> Ammonium + Pyruvate | _c | - | - | -
amine oxidase, glyoxysomal | H+ + H2O + O2 + Aminoacetone -> Hydrogen peroxide + Ammonium + Methylglyoxal | _x | 1.4.3.21, 1.4.3.4, 1.4.3.6 | ANiger1015_3824 or ANiger1015_3439 or ANiger1015_6290 or ANiger1015_145 or ANiger1015_6788 | -
Glycolate dehydrogenase | 2 Oxidized ferredoxin + Glycolate -> 2 H+ + Glyoxylate + 2 Reduced ferredoxin | _m | - | ANiger1015_5198 and ANiger1015_4633 | -
glycine transaminase | L-Glutamate + Glyoxylate -> 2-Oxoglutarate + Glycine | _m | 2.6.1.4, 2.6.1.44 | ANiger1015_10819 | -
Acetyl-CoA:glycine C-acetyltransferase | Acetyl-CoA + Glycine <-> CoA + H+ + L-2-Amino-3-oxobutanoic acid | _x | 2.3.1.29, 2.3.1.37 | ANiger1015_6895 | -
D-Glycerate:NADP+ 2-oxidoreductase | H+ + NADPH + Hydroxypyruvate -> NADP+ + (R)-Glycerate | _c | - | - | -
threonine---tRNA ligase, mitochondria | ATP + L-Threonine + TRNA(Thr) -> AMP + H+ + Diphosphate + L-Threonyl-tRNA(Thr) | _m | - | ANiger1015_2458 or ANiger1015_2341 | -

Genes: ANiger1015_10819, ANiger1015_7688, ANiger1015_3243, ANiger1015_6282, ANiger1015_104535, ANiger1015_3271, ANiger1015_6906, ANiger1015_32715, ANiger1015_7336, ANiger1015_3259, ANiger1015_5574, ANiger1015_1701, ANiger1015_4959, ANiger1015_8642, ANiger1015_4940, ANiger1015_9741, ANiger1015_5993, ANiger1015_10316, ANiger1015_11311, ANiger1015_8462, ANiger1015_8447, ANiger1015_11067, ANiger1015_100673, ANiger1015_338, ANiger1015_8625, ANiger1015_8598, ANiger1015_3824, ANiger1015_3439, ANiger1015_6290, ANiger1015_145, ANiger1015_6788, ANiger1015_5198, ANiger1015_4633, ANiger1015_6895, ANiger1015_6919, ANiger1015_3030, ANiger1015_2458, ANiger1015_2341, ANIGER1015_3935

Subsystem: Glycine and Serine Metabolism